644_or_mb1_mdr_rdr_dp_mb2_lib_bz_fix (JorgeAEP/JorgeEspejel_MasterThesis): Histidine metabolism
Organism: an organism or community that the file does not name
16 reactions and 19 genes.
The model file names no subsystems; reactions are grouped by the subsystem or pathway that their identifiers have in BiGG, VMH, KEGG or MetaCyc, so a group may be only a fragment of its pathway.

reaction | equation | compartment | EC | gene rule | PMID
PRPPS: Phosphoribosylpyrophosphate synthetase | ATP + Alpha-D-Ribose 5-phosphate ⇌ AMP + H+ + 5-Phospho-alpha-D-ribose 1-diphosphate | cytosol | 2.7.6.1 | JMCDPC_01470 | -
ATPPRT: ATP phosphoribosyltransferase | ATP + 5-Phospho-alpha-D-ribose 1-diphosphate → Diphosphate + 1-(5-Phosphoribosyl)-ATP | cytosol | 2.4.2.17 | JMCDPC_01358 or (JMCDPC_01358 and JMCDPC_02295) | -
PRATPP: Phosphoribosyl-ATP pyrophosphatase | H2O + 1-(5-Phosphoribosyl)-ATP → H+ + Diphosphate + 1-(5-Phosphoribosyl)-AMP | cytosol | 3.6.1.31 | JMCDPC_01370 or JMCDPC_01371 | -
PRAMPC: Phosphoribosyl-AMP cyclohydrolase | H2O + 1-(5-Phosphoribosyl)-AMP → 1-(5-Phosphoribosyl)-5-[(5-phosphoribosylamino)methylideneamino]imidazole-4-carboxamide | cytosol | 3.5.4.19 | JMCDPC_01370 | -
PRMICI: 1-(5-phosphoribosyl)-5-[(5-phosphoribosylamino)methylideneamino)imidazole-4-carboxamide isomerase | 1-(5-Phosphoribosyl)-5-[(5-phosphoribosylamino)methylideneamino]imidazole-4-carboxamide ⇌ 5-[(5-phospho-1-deoxyribulos-1-ylamino)methylideneamino]-1-(5-phosphoribosyl)imidazole-4-carboxamide | cytosol | 5.3.1.16 | JMCDPC_01367 | -
IG3PS: Imidazole-glycerol-3-phosphate synthase | L-Glutamine + 5-[(5-phospho-1-deoxyribulos-1-ylamino)methylideneamino]-1-(5-phosphoribosyl)imidazole-4-carboxamide → 5-Amino-1-(5-Phospho-D-ribosyl)imidazole-4-carboxamide + D-erythro-1-(Imidazol-4-yl)glycerol 3-phosphate + L-Glutamate + H+ | cytosol | 2.4.2.-, 4.1.3.- | JMCDPC_01366 or JMCDPC_01368 or (JMCDPC_01366 and JMCDPC_01368) | -
IGPDH: Imidazoleglycerol-phosphate dehydratase | D-erythro-1-(Imidazol-4-yl)glycerol 3-phosphate → H2O + 3-(Imidazol-4-yl)-2-oxopropyl phosphate | cytosol | 4.2.1.19 | JMCDPC_01365 | -
HSTPT: Histidinol-phosphate transaminase | L-Glutamate + 3-(Imidazol-4-yl)-2-oxopropyl phosphate → 2-Oxoglutarate + L-Histidinol phosphate | cytosol | 2.6.1.9 | JMCDPC_01364 | -
HISTP: Histidinol-phosphatase | H2O + L-Histidinol phosphate → L-Histidinol + Phosphate | cytosol | 3.1.3.15 | JMCDPC_01101 or JMCDPC_01955 | -
HDH: Histidinol dehydrogenase, cytosol | H2O + L-Histidinol + 2 NAD+ → 3 H+ + L-Histidine + 2 NADH | cytosol | 1.1.1.23 | JMCDPC_01359 | -
HISDr: Histidase r | L-Histidine → Ammonium + Urocanate | cytosol | 4.3.1.3 | JMCDPC_03307 | -
URCN: Urocanase | H2O + Urocanate → 4-Imidazolone-5-propanoate | cytosol | 4.2.1.49 | JMCDPC_03306 | -
IZPN: Imidazolonepropionase | 4-Imidazolone-5-propanoate + H2O → N-Formimidoyl-L-glutamate | cytosol | 3.5.2.7 | JMCDPC_03303 | -
FORGLUIH2: N formimino L glutamate inimohydrolase | N-Formimidoyl-L-glutamate + H2O → N-Formyl-L-glutamate + Ammonium | cytosol | - | JMCDPC_03302 | -
NFORGLUAH: N-Formyl-L-glutamate amidohydrolase | H2O + N-Formyl-L-glutamate → Formate + L-Glutamate | cytosol | 3.5.1.68 | JMCDPC_00282 or JMCDPC_03301 | -
HISTD: Histidinol dehydrogenase | H2O + L-Histidinol + 2 NAD+ → 3 H+ + L-Histidine + 2 NADH | cytosol | 1.1.1.23 | JMCDPC_01359 | -